One subsystem of GCA_003086375-draft (mjrimon/Sulfolobus-panGEM), a genome-scale metabolic model of an organism or community that the file does not name: 6 reactions and 1 gene.

1. fumarate reductase, EC 1.3.5.1
   Fumarate + Menaquinol 8 -> Succinate + Menaquinone 8  (cytosol)
   Genes: PVU70843.1

2. fumarate reductase complex (i.e. FRD, involved in anaerobic respiration, repressed in aerobic respiration), EC 1.3.5.1
   Succinate + Ubiquinone-8 -> Fumarate + Ubiquinol-8  (cytosol)
   Genes: PVU70843.1

3. fumarate reductase, EC 1.3.5.1
   Fumarate + 2-Demethylmenaquinol 8 -> Succinate + 2-Demethylmenaquinone 8  (cytosol)
   Genes: PVU70843.1

4. Succinic dehydrogenase, EC 1.3.5.1
   Succinate + Ubiquinone-6 -> Fumarate + Ubiquinol-6  (cytosol)
   Genes: PVU70843.1

5. succinate dehydrogenase (menaquinol 7:0 proton), EC 1.3.5.1
   Fumarate [cytosol] + mql7 [extracellular space] <-> Succinate [cytosol] + Menaquinone 7 [extracellular space]
   Genes: PVU70843.1

6. succinate dehydrogenase (methylmenaquinol 7: 0proton), EC 1.3.5.1
   Fumarate [cytosol] + methymenaquinol 7 [extracellular space] -> Succinate [cytosol] + methylmenaquinone 7 [extracellular space]
   Genes: PVU70843.1

Subsystem: NADH to fumarate electron transfer